UDP-N-acetyl-D-glucosamine biosynthesis II in Edwardsiella tarda
Subsystem of Generated by homology with MetaCyc database (JunGeng/Microbiota-D3), a genome-scale metabolic model of Edwardsiella tarda. It holds 4 reactions and 6 genes.

1. glucokinase;alpha-D-glucopyranose 6-kinase;ATP:D-glucose 6-phosphotransferase;hexokinase (GLUCOKIN-RXN), EC 2.7.1.1, 2.7.1.2
   ATP + D-Glucose → ADP + D-glucose-6-phosphate + H+  (system)
   Genes: nagC [WP_005289054.1] or mlc [WP_035594988.1] or WP_035610736.1
   Rhea 17825; KEGG R01786, R00299

2. phosphohexose isomerase;phosphoglucose isomerase;glucose-6-phosphate isomerase;Glucose-6-phosphate isomerase;glucose 6-phosphate isomerase (PGLUCISOM-RXN), EC 5.3.1.9
   D-glucose-6-phosphate ⇌ beta-D-fructofuranose 6-phosphate  (system)
   Genes: pgi [WP_005280751.1]
   Rhea 11819; KEGG R00771

3. glutamine:fructose-6-phosphate amidotransferase;D-glucosamine-6-phosphate synthase;glutaminemdashfructose-6-phosphate transaminase;glucosamine:fructose-6-phosphate aminotransferase;L-glutaminemdashD-fructose-6-phosphate aminotransferase;glucosamine-fructose-6-phosphate aminotransferase (L-GLN-FRUCT-6-P-AMINOTRANS-RXN), EC 2.6.1.16
   beta-D-fructofuranose 6-phosphate + L-glutamine ⇌ D-Glucosamine phosphate + L-glutamate  (system)
   Genes: WP_005291199.1
   Rhea 13237; KEGG R00768

4. UDP-N-acetylglucosamine pyrophosphorylase;N-acetylglucosamine-1-phosphate uridylyltransferase;N-acetylglucosamine-1-phosphate uridyltransferase;UDP-N-acetylglucosamine diphosphorylase (NAG1P-URIDYLTRANS-RXN), EC 2.7.7.23
   N-acetyl-alpha-D-glucosamine 1-phosphate + H+ + UTP → diphosphate + UDP-N-acetyl-alpha-D-glucosamine  (system)
   Genes: glmU [WP_005291201.1]
   Rhea 13510; KEGG R00416